sucrose biosynthesis II in an organism or community that the file does not name
Subsystem of filtered-Reactions.tbl (DriesClose/Validation-PaRMMoSaHN), a genome-scale metabolic model of an organism or community that the file does not name. It holds 13 reactions and 6 genes.

1. D-Ribose 1,5-phosphomutase, EC 5.4.2.7, 2.7.5.6
   Ribose 1-phosphate <=> ribose-5-phosphate  (cytosol)
   Genes: BCPNCO_10615 or BCPNCO_11940
   MetaNetX MNXR106810

2. alpha-D-Hexose 1-phosphate 1,6-phosphomutase, EC 5.4.2.2, 2.7.5.1
   alpha-D-Hexose 1-phosphate <=> alpha-D-Hexose 6-phosphate  (cytosol)
   Genes: BCPNCO_11940
   KEGG R03319; MetaNetX MNXR108091

3. 1,4-alpha-D-Glucan:orthophosphate alpha-D-glucosyltransferase, EC 2.4.1.1
   Phosphate + Starch => Glucose-1-phosphate + Amylose  (cytosol)
   Genes: BCPNCO_08605

4. UTP:alpha-D-glucose-1-phosphate uridylyltransferase, EC 2.7.7.64, 2.7.7.9
   UTP + Glucose-1-phosphate <=> PPi + UDP-glucose  (cytosol)
   Genes: BCPNCO_11530 or BCPNCO_11930
   MetaNetX MNXR100022

5. alpha-D-Glucose 1-phosphate 1,6-phosphomutase, EC 5.4.2.2, 2.7.5.1
   Glucose-1-phosphate <=> D-glucose-6-phosphate  (cytosol)
   Genes: BCPNCO_11940
   KEGG R08639; MetaNetX MNXR102548

6. D-glucose-6-phosphate aldose-ketose-isomerase, EC 5.3.1.9
   D-glucose-6-phosphate <=> D-fructose-6-phosphate  (cytosol)
   Genes: BCPNCO_13750
   KEGG R00771; MetaNetX MNXR106678

7. beta-D-Glucose 6-phosphate ketol-isomerase, EC 5.3.1.9
   beta-D-Glucose 6-phosphate <=> D-fructose-6-phosphate  (cytosol)
   Genes: BCPNCO_13750

8. alpha-D-Glucose 6-phosphate ketol-isomerase, EC 5.3.1.9
   D-glucose-6-phosphate <=> beta-D-Glucose 6-phosphate  (cytosol)
   Genes: BCPNCO_13750

9. alpha-D-glucose 1,6-phosphomutase, EC 5.4.2.2, 2.7.5.1
   Glucose-1-phosphate <=> beta-D-Glucose 6-phosphate  (cytosol)
   Genes: BCPNCO_11940

10. glycogen phosphorylase, EC 2.4.1.1
   Phosphate + branching glycogen <=> Glucose-1-phosphate + glycogen(n-1)branch  (cytosol)
   Genes: BCPNCO_08605

11. D-Ribose 1,5-phosphomutase, EC 5.4.2.7, 2.7.5.6
   Ribose 1-phosphate <=> alpha-D-Ribose 5-phosphate  (cytosol)
   Genes: BCPNCO_10615 or BCPNCO_11940

12. alpha-D-Glucose 6-phosphate ketol-isomerase, EC 5.3.1.9
   6-O-phosphonato-alpha-D-glucopyranose <=> 6-O-phosphonato-beta-D-fructofuranose  (cytosol)
   Genes: BCPNCO_13750

13. R06185, EC 2.4.1.1
   Phosphate + Dextrin => Glucose-1-phosphate + Amylose  (cytosol)
   Genes: BCPNCO_08605